Path2Models BMID000000140268: Biosynthesis of ansamycins
Organism: Salmonella enterica subsp. enterica serovar Typhi str. Ty2
1 reaction and 4 genes.
The model assigns no subsystems; reactions are grouped by the KEGG pathway of their KEGG reaction, so a group may be only a fragment of its pathway. Arrows are two-way because the pipeline did not curate directions.

- sedoheptulose 7-phosphate(2-) + 1-deoxy-1-imino-D-erythrose 4-phosphate <=> 3-amino-3-deoxy-D-fructose 6-phosphate + D-ribose 5-phosphate in the intracellular. sedoheptulose-7-phosphate:D-glyceraldehyde-3-phosphate glycolaldehydetransferase (EC 2.2.1.-, 2.2.1.1), encoded by t0385 or t0523 or t0524 or t2996. KEGG R06590.

Genes: t0385, t0523, t0524, t2996